One subsystem of GCA_000011065.1 (dienerlab/2026_strain_course), a genome-scale metabolic model of an organism or community that the file does not name: 11 reactions and 4 genes.

- ATP + CoA + L-Malate → ADP + Phosphate + Malyl-CoA in the cytosol. (S)-Malate:CoA ligase (ADP-forming) (EC 6.2.1.9), encoded by AE015928_1_808 and AE015928_1_809. KEGG R01256; MetaNetX MNXR106887.
- L-methylmalonyl-CoA ⇌ D-methylmalonyl-CoA in the cytosol. Methylmalonyl-CoA epimerase (EC 5.1.99.1), no gene assigned. KEGG R02765; MetaNetX MNXR101657.
- NADP + (R)-3-Hydroxyacyl-CoA ⇌ H+ + NADPH + 3-Oxoacyl-CoA in the cytosol. (3R)-3-Hydroxyacyl-CoA:NADP+ oxidoreductase (EC 1.1.1.36), encoded by AE015928_1_2122. KEGG R01779; MetaNetX MNXR107165.
- NAD + M_3_Hydroxybutyryl_CoA ⇌ 2 H+ + NADH + Acetoacetyl-CoA in the cytosol. 3_Hydroxybutyryl_CoA_reductase (EC 1.1.1.36), encoded by AE015928_1_2122 or AE015928_1_3873.
- H+ + NADPH + Acetoacetyl-CoA → NADP + (R)-3-Hydroxybutanoyl-CoA in the cytosol. (R)-3-Hydroxybutanoyl-CoA:NADP+ oxidoreductase (EC 1.1.1.36), encoded by AE015928_1_2122 or AE015928_1_3873. KEGG R01977; MetaNetX MNXR107256.
- 2 H+ + NADPH + Acetoacetyl-CoA → NADP + 3-Hydroxybutanoyl-CoA in the cytosol. (S)-3-Hydroxybutanoyl-CoA:NADP+ oxidoreductase (EC 1.1.1.36), encoded by AE015928_1_2122 or AE015928_1_3873. KEGG R05576; MetaNetX MNXR109694.
- H+ + NADPH + 3-Oxodecanoyl-CoA ⇌ NADP + (R)-Hydroxydecanoyl-CoA in the cytosol. (3R)-3-Hydroxyacyl-CoA:NADP+ oxidoreductase (EC 1.1.1.36), encoded by AE015928_1_2122 or AE015928_1_3873.
- H+ + NADPH + 3-Oxododecanoyl-CoA ⇌ NADP + (R)-3-Hydroxydodecanoyl-CoA in the cytosol. (R)-Hydroxyacyl-CoA:NADP oxidoreductase (EC 1.1.1.36), encoded by AE015928_1_2122 or AE015928_1_3873.
- H+ + NADPH + 3-Oxotetradecanoyl-CoA ⇌ NADP + (R)-3-hydroxytetradecanoyl-coa in the cytosol. (3R)-3-Hydroxyacyl-CoA:NADP+ oxidoreductase (EC 1.1.1.36), encoded by AE015928_1_2122 or AE015928_1_3873.
- H+ + NADPH + 3-Oxohexanoyl-CoA ⇌ NADP + (R)-Hydroxyhexanoyl-CoA in the cytosol. (3R)-3-Hydroxyacyl-CoA:NADP+ oxidoreductase (EC 1.1.1.36), encoded by AE015928_1_2122 or AE015928_1_3873.
- H+ + NADPH + 3-Oxooctanoyl-CoA ⇌ NADP + (R)-Hydroxyoctanoyl-CoA in the cytosol. (3R)-3-Hydroxyacyl-CoA:NADP+ oxidoreductase (EC 1.1.1.36), encoded by AE015928_1_2122 or AE015928_1_3873.

Subsystem: ethylmalonyl-CoA pathway